One subsystem of bin12.mdl (vicru93/Community-scale-metabolic-modelling-in-AD), a genome-scale metabolic model of an organism or community that the file does not name: 13 reactions and 18 genes.
The model file names no subsystems; reactions are grouped by the subsystem or pathway that their identifiers have in BiGG, VMH, KEGG or MetaCyc, so a group may be only a fragment of its pathway.

1. L-aspartate-4-semialdehyde hydro-lyase [adding pyruvate and cyclizing; (2S,4S)-4-hydroxy-2,3,4,5-tetrahydrodipicolinate-forming], EC 4.3.3.7
   Pyruvate + L-Aspartate4-semialdehyde -> H2O + H+ + (2S,4S)-4-Hydroxy-2,3,4,5-tetrahydrodipicolinate  (cytosol)
   Genes: g_CALWZE01_s_.CDS.2240_mRNA and g_CALWZE01_s_.CDS.2240

2. 2,3,4,5-tetrahydrodipicolinate:NADP+ 4-oxidoreductase
   H2O + NADP + tetrahydrodipicolinate <-> NADPH + H+ + (2S,4S)-4-Hydroxy-2,3,4,5-tetrahydrodipicolinate  (cytosol)
   Genes: g_CALWZE01_s_.CDS.2241 and g_CALWZE01_s_.CDS.2241_mRNA

3. 2,3,4,5-tetrahydrodipicolinate:NAD+ 4-oxidoreductase, EC 1.17.1.8
   H2O + NAD + tetrahydrodipicolinate <-> NADH + H+ + (2S,4S)-4-Hydroxy-2,3,4,5-tetrahydrodipicolinate  (cytosol)
   Genes: g_CALWZE01_s_.CDS.2241 and g_CALWZE01_s_.CDS.2241_mRNA

4. rxn03012, EC 3.5.99.-
   L-2-Amino-6-oxopimelate -> H2O + H+ + tetrahydrodipicolinate  (cytosol)

5. 2,3,4,5-Tetrahydrodipicolinate:NADP+ oxidoreductase, EC 1.3.1.26
   NADP + tetrahydrodipicolinate <-> NADPH + H+ + Dihydrodipicolinate  (cytosol)
   Genes: g_CALWZE01_s_.CDS.2241 and g_CALWZE01_s_.CDS.2241_mRNA

6. Acetyl-CoA:L-2,3,4,5-tetrahydrodipicolinate N2-acetyltransferase, EC 2.3.1.89
   H2O + Acetyl-CoA + tetrahydrodipicolinate -> CoA + L-2-Acetamido-6-oxopimelate  (cytosol)

7. Acetyl-L,L-diaminopimelate aminotransferase, EC 2.6.1.-
   L-2-Acetamido-6-oxopimelate + L-Glutamate -> N-acetyl-LL-2,6-diaminopimelate + 2-Oxoglutarate  (cytosol)

8. LL-2,6-diaminoheptanedioate:2-oxoglutarate aminotransferase, EC 2.6.1.83
   2-Oxoglutarate + LL-2,6-Diaminopimelate -> H2O + L-Glutamate + H+ + tetrahydrodipicolinate  (cytosol)
   Genes: g_CALWZE01_s_.CDS.403 and g_CALWZE01_s_.CDS.403_mRNA

9. N6-Acetyl-LL-2,6-diaminoheptanedioate amidohydrolase, EC 3.5.1.47
   H2O + N-acetyl-LL-2,6-diaminopimelate -> Acetate + LL-2,6-Diaminopimelate  (cytosol)

10. LL-2,6-Diaminoheptanedioate 2-epimerase, EC 5.1.1.7
   LL-2,6-Diaminopimelate <-> meso-2,6-Diaminopimelate  (cytosol)
   Genes: g_CALWZE01_s_.CDS.2489_mRNA and g_CALWZE01_s_.CDS.2489 and g_CALWZE01_s_.CDS.402 and g_CALWZE01_s_.CDS.402_mRNA

11. UDP-N-acetylmuramoyl-L-alanyl-D-glutamate:(L)-meso-2,6-diaminoheptanedioate gamma-ligase (ADP-forming), EC 6.3.2.13
   ATP + meso-2,6-Diaminopimelate + UDP-N-acetylmuramoyl-L-alanyl-D-glutamate -> ADP + Phosphate + H+ + UDP-N-acetylmuramoyl-L-alanyl-D-gamma-glutamyl-meso-2-6-diaminopimelate  (cytosol)
   Genes: g_CALWZE01_s_.CDS.2327 and g_CALWZE01_s_.CDS.2135_mRNA and g_CALWZE01_s_.CDS.2135 and g_CALWZE01_s_.CDS.2327_mRNA

12. UDP-N-acetylmuramoyl-L-alanyl-D-glutamyl-meso-2,6-diaminoheptanedioate:D-alanyl-D-alanine ligase(ADP-forming), EC 6.3.2.10, 6.3.2.15
   ATP + Ala-Ala + UDP-N-acetylmuramoyl-L-alanyl-D-gamma-glutamyl-meso-2-6-diaminopimelate -> ADP + Phosphate + H+ + UDP-N-acetylmuramoyl-L-alanyl-D-glutamyl-6-carboxy-L-lysyl-D-alanyl- D-alanine  (cytosol)
   Genes: g_CALWZE01_s_.CDS.2326_mRNA and g_CALWZE01_s_.CDS.2326

13. meso-2,6-diaminoheptanedioate carboxy-lyase (L-lysine-forming), EC 4.1.1.20
   H+ + meso-2,6-Diaminopimelate -> CO2 + L-Lysine  (cytosol)
   Genes: g_CALWZE01_s_.CDS.2081_mRNA and g_CALWZE01_s_.CDS.2081

Genes: g_CALWZE01_s_.CDS.2489_mRNA, g_CALWZE01_s_.CDS.2489, g_CALWZE01_s_.CDS.402, g_CALWZE01_s_.CDS.402_mRNA, g_CALWZE01_s_.CDS.2327, g_CALWZE01_s_.CDS.2135_mRNA, g_CALWZE01_s_.CDS.2135, g_CALWZE01_s_.CDS.2327_mRNA, g_CALWZE01_s_.CDS.2081_mRNA, g_CALWZE01_s_.CDS.2081, g_CALWZE01_s_.CDS.403, g_CALWZE01_s_.CDS.403_mRNA, g_CALWZE01_s_.CDS.2326_mRNA, g_CALWZE01_s_.CDS.2326, g_CALWZE01_s_.CDS.2241, g_CALWZE01_s_.CDS.2241_mRNA, g_CALWZE01_s_.CDS.2240_mRNA, g_CALWZE01_s_.CDS.2240

Subsystem: Lysine biosynthesis